Valine, leucine and isoleucine degradation in Streptomyces coelicolor A3(2)
Subsystem of Streptomyces coelicolor A3(2) (ModelSEED/ProjectNotebooks), a genome-scale metabolic model of Streptomyces coelicolor A3(2). It holds 21 reactions and 39 genes.
The model file names no subsystems; reactions are grouped by the subsystem or pathway that their identifiers have in BiGG, VMH, KEGG or MetaCyc, so a group may be only a fragment of its pathway.

reaction | equation | compartment | EC | gene rule | PMID
rxn00903: L-Valine:2-oxoglutarate aminotransferase | L-Valine + 2-Oxoglutarate <=> L-Glutamate + 3-Methyl-2-oxobutanoate | cytosol | 2.6.1.42, 2.6.1.6 | peg_5475 | -
rxn00806: L-Leucine:2-oxoglutarate aminotransferase | L-Leucine + 2-Oxoglutarate <=> 4MOP + L-Glutamate | cytosol | 2.6.1.42, 2.6.1.6, 2.6.1.67 | peg_5475 | -
rxn01575: L-Isoleucine:2-oxoglutarate aminotransferase | 2-Oxoglutarate + L-Isoleucine <=> L-Glutamate + 3MOP | cytosol | 2.6.1.42 | peg_5475 | -
rxn07434 | H+ + 3MOP + TPP => CO2 + 2-Methyl-1-hydroxybutyl-TPP | cytosol | 1.2.4.4 | peg_3773 or peg_3774 or peg_3787 or peg_2148 or peg_3788 | -
rxn07435 | Lipoamide + 2-Methyl-1-hydroxybutyl-TPP <=> S-(2-Methylbutanoyl)-dihydrolipoamide-E + TPP | cytosol | 1.2.4.4 | peg_3773 or peg_3774 or peg_3787 or peg_2148 or peg_3788 | -
rxn07433 | Lipoamide + 3-Methyl-1-hydroxybutyl-TPP <=> S-(3-Methylbutanoyl)-dihydrolipoamide-E + TPP | cytosol | 1.2.4.4 | peg_3773 or peg_3774 or peg_3787 or peg_2148 or peg_3788 | -
rxn07432 | 4MOP + H+ + TPP => CO2 + 3-Methyl-1-hydroxybutyl-TPP | cytosol | 1.2.4.4 | peg_3773 or peg_3774 or peg_3787 or peg_2148 or peg_3788 | -
rxn07431 | Lipoamide + 2-Methyl-1-hydroxypropyl-TPP <=> S-(2-Methylpropionyl)-dihydrolipoamide + TPP | cytosol | 1.2.4.4 | peg_3773 or peg_3774 or peg_3787 or peg_2148 or peg_3788 | -
rxn07430 | H+ + 3-Methyl-2-oxobutanoate + TPP => CO2 + 2-Methyl-1-hydroxypropyl-TPP | cytosol | 1.2.4.4 | peg_3773 or peg_3774 or peg_3787 or peg_2148 or peg_3788 | -
rxn01925: 2-methylpropanoyl-CoA:enzyme N6-(dihydrolipoyl)lysine | Dihydrolipoamide + Isobutyryl-CoA <=> S-(2-Methylpropionyl)-dihydrolipoamide + CoA | cytosol | 2.3.1.168 | peg_3786 or peg_2146 or peg_3772 | -
rxn06586: 3-methylbutanoyl-CoA:enzyme N6-(dihydrolipoyl)lysine | Dihydrolipoamide + Isovaleryl-CoA <=> S-(3-Methylbutanoyl)-dihydrolipoamide-E + CoA | cytosol | 2.3.1.168 | peg_3786 or peg_2146 or peg_3772 | -
rxn06335: (S)-2-methylbutanoyl-CoA:enzyme N6-(dihydrolipoyl)lysine | Dihydrolipoamide + 2-Methylbutyryl-CoA <=> S-(2-Methylbutanoyl)-dihydrolipoamide-E + CoA | cytosol | 2.3.1.168 | peg_3786 or peg_2146 or peg_3772 | -
rxn02933: (2S,3S)-3-hydroxy-2-methylbutanoyl-CoA:NAD+ oxidoreductase | NAD + 2-methyl-3-hydroxy-butyryl-CoA <=> NADH + H+ + 2-Methylacetoacetyl-CoA | cytosol | 1.1.1.178, 1.1.1.35 | peg_5027 or peg_6413 or peg_6669 or peg_5337 or peg_5971 or peg_1558 or peg_6242 or peg_6726 or peg_951 | -
rxn00676: Propanoyl-CoA:acetyl-CoA C-acyltransferase | Propionyl-CoA + Acetyl-CoA <=> CoA + 2-Methylacetoacetyl-CoA | cytosol | 2.3.1.16, 2.3.1.9 | peg_4457 or peg_6668 or peg_3041 or peg_5351 or peg_6725 or peg_1291 | -
rxn02934: (2S,3S)-3-Hydroxy-2-methylbutanoyl-CoA hydro-liase | 2-methyl-3-hydroxy-butyryl-CoA <=> H2O + Tiglyl-CoA | cytosol | 4.2.1.17 | peg_6669 or peg_1805 or peg_6685 or peg_5411 or peg_5971 or peg_338 or peg_5926 or peg_5099 or peg_6726 | -
rxn02925: L-Alanine:3-oxopropanoate aminotransferase | L-Alanine + 3-Oxo-2-methylpropanoate <=> L-3-Amino-isobutyrate + Pyruvate | cytosol | 2.6.1.18 | peg_5604 | -
rxn02949: (S)-3-Hydroxyisobutyryl-CoA hydro-lyase | H2O + Methacrylyl-CoA <=> (S)-3-Hydroxyisobutyryl-CoA | cytosol | 4.2.1.17 | peg_1805 or peg_6685 or peg_5411 or peg_5971 or peg_338 or peg_5926 or peg_5099 | -
rxn00602: (R)-2-Methyl-3-oxopropanoyl-CoA CoA-carbonylmutase | (R)-2-Methyl-3-oxopropanoyl-CoA_C25H36N7O19P3S <=> Succinyl-CoA | cytosol | 5.4.99.2 | peg_6769 or peg_4824 | -
rxn02866: 3-Methylbutanoyl-CoA:(acceptor) 2,3-oxidoreductase | FAD + Isovaleryl-CoA <=> Dimethylacryloyl-CoA + FADH2 | cytosol | 1.3.8.4, 1.3.99.10, 1.3.99.3 | peg_2743 or peg_2738 | -
rxn02889: 3-Methylcrotonoyl-CoA:carbon-dioxide ligase (ADP-forming) | Dimethylacryloyl-CoA + ATP + H2CO3 <=> ADP + H+ + 3-Methylglutaconyl-CoA + Phosphate | cytosol | 6.4.1.4 | peg_2741 and peg_2740 | -
rxn01504: (S)-3-Hydroxy-3-methylglutaryl-CoA hydro-lyase | HMG-CoA <=> H2O + 3-Methylglutaconyl-CoA | cytosol | 4.2.1.18 | peg_4885 or peg_4339 | -

Genes: peg_5475, peg_5027, peg_6413, peg_6669, peg_5337, peg_5971, peg_1558, peg_6242, peg_6726, peg_951, peg_1805, peg_6685, peg_5411, peg_338, peg_5926, peg_5099, peg_5604, peg_3786, peg_2146, peg_3772, peg_6769, peg_4824, peg_3773, peg_3774, peg_3787, peg_2148, peg_3788, peg_4457, peg_6668, peg_3041, peg_5351, peg_6725, peg_1291, peg_2743, peg_2738, peg_4885, peg_4339, peg_2741, peg_2740